Cardiolipin Biosynthesis CL(12:0/15:0/a-21:0/i-24:0) (SMP0190501, PW192193)

Organism: Homo sapiens
Category: Metabolite Pathway / Metabolic

Description:
Cardiolipin (CL) is an important component of the inner mitochondrial membrane where it constitutes about 20% of the total lipid composition. It is essential for the optimal function of numerous enzymes that are involved in mitochondrial energy metabolism (Wikipedia). Cardiolipin biosynthesis occurs mainly in the mitochondria, but there also exists an alternative synthesis route for CDP-diacylglycerol that takes place in the endoplasmic reticulum. This second route may supplement this pathway. All membrane-localized enzymes are coloured dark green in the image. First, dihydroxyacetone phosphate (or glycerone phosphate) from glycolysis is used by the cytosolic enzyme glycerol-3-phosphate dehydrogenase [NAD(+)] to synthesize sn-glycerol 3-phosphate. Second, the mitochondrial outer membrane enzyme glycerol-3-phosphate acyltransferase esterifies an acyl-group to the sn-1 position of sn-glycerol 3-phosphate to form 1-acyl-sn-glycerol 3-phosphate (lysophosphatidic acid or LPA). Third, the enzyme 1-acyl-sn-glycerol-3-phosphate acyltransferase converts LPA into phosphatidic acid (PA or 1,2-diacyl-sn-glycerol 3-phosphate) by esterifying an acyl-group to the sn-2 position of the glycerol backbone. PA is then transferred to the inner mitochondrial membrane to continue cardiolipin synthesis. Fourth, magnesium-dependent phosphatidate cytidylyltransferase catalyzes the conversion of PA into CDP-diacylglycerol. Fifth, CDP-diacylglycerol--glycerol-3-phosphate 3-phosphatidyltransferase synthesizes phosphatidylglycerophosphate (PGP). Sixth, phosphatidylglycerophosphatase and protein-tyrosine phosphatase dephosphorylates PGP to form phosphatidylglycerol (PG). Last, cardiolipin synthase catalyzes the synthesis of cardiolipin by transferring a phosphatidyl group from a second CDP-diacylglycerol to PG. It requires a divalent metal cation cofactor.

Reactions among these elements:
1. Dihydroxyacetone phosphate + NADH => Glycerol 3-phosphate + NAD; enzyme: Glycerol-3-phosphate dehydrogenase [NAD(+)], cytoplasmic (GPD1)
2. Lauroyl-CoA + Glycerol 3-phosphate => Coenzyme A + LysoPA(12:0/0:0); enzyme: Glycerol-3-phosphate acyltransferase (GPAM), glycerol-3-phosphate acyltransferase

Proteins:
Glycerol-3-phosphate dehydrogenase [NAD(+)], cytoplasmic (GPD1, P21695); 1-Acyl-sn-glycerol-3-phosphate acyltransferase epsilon (AGPAT5, Q9NUQ2); Phosphatidate cytidylyltransferase 2 (CDS2, O95674); CDP-diacylglycerol--glycerol-3-phosphate 3-phosphatidyltransferase, mitochondrial (PGS1, Q32NB8); Phosphatidylglycerophosphatase and protein-tyrosine phosphatase 1 (PTPMT1, Q8WUK0); Cardiolipin synthase (CRLS1, Q9UJA2); Glycerol-3-phosphate acyltransferase

Genes in the diagram:
GPAM

Metabolites:
CDP-DG(12:0/15:0); CDP-DG(a-21:0/i-24:0); Coenzyme A; Cytidine monophosphate; Cytidine triphosphate; Dihydroxyacetone phosphate; Glycerol 3-phosphate; Hydrogen Ion; Lauroyl-CoA; LysoPA(12:0/0:0); NAD; NADH; PA(12:0/15:0); Pentadecanoyl-CoA; PG(16:0/16:0); PGP(12:0/15:0); Phosphate; Pyrophosphate; Water

References:
PMID 16678169, PMID 21173190, PMID 22409430, PMID 18238778, PMID 16460752, PMID 24549054, PMID 7772607, PMID 14702039, PMID 17974005